Lactobacillus salivarius strain CICC 23174 (Tjmoutinho/Lactobacillus): Exchange and demand reactions
Organism: Ligilactobacillus salivarius
85 reactions.

Boundary reactions, extracellular, both ways: H+; L-methionine R-oxide; Pb; Glycine; L-alanylglycine; ala-L-Thr-L; ala-L-glu-L; Salicin; Cd2+; GLUM; D-Fructose; H2O; L-Glutamate; Na+; Cu2+; Glycerol-3-phosphate; D-Mannitol; Cys-Gly; NH3; Maltose; Glycerol; Gly-Met; Phosphate; L-Methionine; Zn2+; ala-L-asp-L; Sucrose; Dulcose; Gly-Phe; D-Serine; L-Serine; D-Methionine; N-Acetyl-D-glucosamine; Gly-Cys; Ursin; XAN; Gly-Gln; Riboflavin; Sorbitol; D-Alanine; Mg; L-Malate; D-Mannose; L-Lysine; Gly-Tyr; fe3; Mn2+; Co2+; L-Methionine S-oxide; Cl-; 2-Oxoglutarate; Hg2+; Ala-Leu; gly-asp-L; D-Glucose; TRHL; HYXN; gly-pro-L; Gly-Leu; BIOT; O2; gly-glu-L; Ala-Gln; Uracil; met-L-ala-L; gly-asn-L; K+; Ala-His; CELB; CO2; L-Tryptophan; Ca2+; PAN; Heme; Sulfate; L-Valine; L-Isoleucine; Nicotinamide ribonucleotide; Thiamin; ocdca; Folate; Spermidine; Lanosterol; Menaquinone 7.

Boundary reactions, cytosol, both ways: Biomass.